Nucleotide Metabolism in an organism or community that the file does not name
Subsystem of ST32125_grampos_2022gapclosed (jeremymchacon/comets_protocols), a genome-scale metabolic model of an organism or community that the file does not name. It holds 3 reactions and 4 genes.
The model file names no subsystems; reactions are grouped by the subsystem or pathway that their identifiers have in BiGG, VMH, KEGG or MetaCyc, so a group may be only a fragment of its pathway.

1. Adenylate kinase (Inorganic triphosphate), EC 2.7.4.3
   AMP + Inorganic triphosphate ⇌ ADP + Diphosphate  (cytosol)
   Genes: ST2767726416

2. CTP synthase  NH3, EC 6.3.4.2
   ATP + Ammonium + UTP → ADP + CTP + 2 H+ + Phosphate  (cytosol)
   Genes: G_ST2767724880 or ST2767729400

3. 5-Methylcytosine aminohydrolase, EC 3.5.4.1
   H+ + H2O + 5-Methylcytosine ⇌ Ammonium + Thymine  (cytosol)
   Genes: ST2767727318

Genes: ST2767726416, G_ST2767724880, ST2767729400, ST2767727318